Glycerolipid metabolism - Clostridium botulinum Ba4
KEGG pathway cbi00561
Organism: Clostridium botulinum Ba4 (Prokaryotes > Bacteria > Clostridia > Clostridium)
The steps and any description are KEGG's general ones. This genome's genes are matched to them by orthology.
Class: Metabolism > Lipid metabolism

Acylglycerol degradation (module M00098, partly present)
1) Triacylglycerol => 1,2-Diacyl-sn-glycerol. Triacylglycerol + H2O <=> 1,2-Diacyl-sn-glycerol + Fatty acid (R02250, EC 3.1.1.3). Catalysed by triacylglycerol lipase: lipA (CLJ_B0899), CLJ_B2275.
2) 1,2-Diacyl-sn-glycerol => 1-Acylglycerol. 1,2-Diacyl-sn-glycerol + H2O <=> 1-Acylglycerol + Fatty acid (R02687, EC 3.1.1.3). Catalysed by triacylglycerol lipase: lipA, CLJ_B2275.
3) 1-Acylglycerol => Glycerol. Reaction R01351. No gene is listed for this step.

Further reactions
* 1-Acyl-sn-glycerol 3-phosphate => Phosphatidate. Phosphatidate + CoA <=> 1-Acyl-sn-glycerol 3-phosphate + Acyl-CoA (R02241, EC 2.3.1.51). Catalysed by 1-acyl-sn-glycerol-3-phosphate acyltransferase: CLJ_B0484, plsD (CLJ_B0256).
* Glycerol => sn-Glycerol 3-phosphate. ATP + Glycerol <=> ADP + sn-Glycerol 3-phosphate (R00847, EC 2.7.1.30). Catalysed by glycerol kinase: glpK (CLJ_B3012).
* Acyl phosphate + sn-Glycerol 3-phosphate => 1-Acyl-sn-glycerol 3-phosphate. Acyl phosphate + sn-Glycerol 3-phosphate <=> 1-Acyl-sn-glycerol 3-phosphate + Orthophosphate (R12241, EC 2.3.1.275). Catalysed by acyl phosphate:glycerol-3-phosphate acyltransferase: plsY (CLJ_B2363).
* 1,2-Diacyl-sn-glycerol => Phosphatidate. ATP + 1,2-Diacyl-sn-glycerol <=> ADP + Phosphatidate (R02240, EC 2.7.1.107). Catalysed by diacylglycerol kinase (ATP): CLJ_B3204.
* 1,2-Diacyl-sn-glycerol => 3-D-Glucosyl-1,2-diacylglycerol. UDP-glucose + 1,2-Diacyl-sn-glycerol <=> UDP + 3-D-Glucosyl-1,2-diacylglycerol (R02689, EC 2.4.1.315). Catalysed by processive 1,2-diacylglycerol beta-glucosyltransferase: CLJ_B0165.
* 3-D-Glucosyl-1,2-diacylglycerol => Diglucosyldiacylglycerol. 3-D-Glucosyl-1,2-diacylglycerol + UDP-glucose <=> Diglucosyldiacylglycerol + UDP (R04377, EC 2.4.1.315). Catalysed by processive 1,2-diacylglycerol beta-glucosyltransferase: CLJ_B0165.
* Diglucosyldiacylglycerol => Glycerophosphoglycoglycerolipid. Phosphatidylglycerol + Diglucosyldiacylglycerol <=> 1,2-Diacyl-sn-glycerol + Glycerophosphoglycoglycerolipid (R05081, EC 2.7.8.20). Catalysed by lipoteichoic acid synthase: CLJ_B3115, CLJ_B0680.
* alpha-Kojibiosyldiacylglycerol => Glycerophosphoglycoglycerolipid. Phosphatidylglycerol + alpha-Kojibiosyldiacylglycerol <=> 1,2-Diacyl-sn-glycerol + Glycerophosphoglycoglycerolipid (R10849, EC 2.7.8.20). Catalysed by lipoteichoic acid synthase: CLJ_B3115, CLJ_B0680.
* Glycerol <=> Glycerone. Glycerol + NAD+ <=> Glycerone + NADH + H+ (R01034, EC 1.1.1.6). Catalysed by glycerol dehydrogenase: dhaD (CLJ_B1021), CLJ_B2203.
* Glycerone => Glycerone phosphate. ATP + Glycerone <=> ADP + Glycerone phosphate (R01011, EC 2.7.1.29). Catalysed by triose/dihydroxyacetone kinase / FAD-AMP lyase (cyclizing): dhaKL (CLJ_B1020).
* D-Glyceraldehyde <=> D-Glycerate. D-Glyceraldehyde + NAD+ + H2O <=> D-Glycerate + NADH + H+ (R01752, EC 1.2.1.3). Catalysed by aldehyde dehydrogenase (NAD+): CLJ_B1148.
* D-Glycerate => 2-Phospho-D-glycerate. D-Glycerate + ATP <=> 2-Phospho-D-glycerate + ADP (R08572, EC 2.7.1.165). Catalysed by glycerate 2-kinase: glxK (CLJ_B2445).
* Acyl-[acyl-carrier protein] => Acyl phosphate. Acyl-[acyl-carrier protein] + Orthophosphate <=> Acyl phosphate + Acyl-carrier protein (R12240, EC 2.3.1.274). Catalysed by phosphate acyltransferase: plsX (CLJ_B2681).
